Organism: Rattus norvegicus
Category: Metabolite Pathway / Metabolic

Description:
A triglyceride (TG, triacylglycerol, TAG, or triacylglyceride) is an ester derived from glycerol and three fatty acids. Triglycerides are the main constituents of body fat in humans and other animals, as well as vegetable fat. They are also present in the blood to enable the bidirectional transference of adipose fat and blood glucose from the liver, and are a major component of human skin oils (Wikipedia). De novo biosynthesis of triglycerides is also known as the phosphatidic acid pathway, and it is mainly associated with the liver and adipose tissue. All membrane-localized enzymes are coloured dark green in the image. First, dihydroxyacetone phosphate (or glycerone phosphate) from glycolysis is used by the cytosolic enzyme glycerol-3-phosphate dehydrogenase [NAD(+)] to synthesize sn-glycerol 3-phosphate. Second, the mitochondrial outer membrane enzyme glycerol-3-phosphate acyltransferase esterifies an acyl-group to the sn-1 position of sn-glycerol 3-phosphate to form 1-acyl-sn-glycerol 3-phosphate (lysophosphatidic acid or LPA). The next three steps are localized to the endoplasmic reticulum membrane. The enzyme 1-acyl-sn-glycerol-3-phosphate acyltransferase converts LPA into phosphatidic acid (1,2-diacyl-sn-glycerol 3-phosphate) by esterifying an acyl-group to the sn-2 position of the glycerol backbone. Next, magnesium-dependent phosphatidate phosphatase catalyzes the conversion of phosphatidic acid into diacylglycerol. Last, the enzyme diacylglycerol O-acyltransferase synthesizes triacylglycerol from diacylglycerol and a fatty acyl-CoA.

Reactions and transport:
1. NADH + Dihydroxyacetone phosphate + Hydrogen Ion => NAD + Glycerol 3-phosphate; enzyme: Glycerol-3-phosphate dehydrogenase [NAD(+)], cytoplasmic (Gpd1l)
2. Eicosanoyl-CoA + Glycerol 3-phosphate => Coenzyme A + LPA(20:0/0:0); enzyme: Glycerol-3-phosphate acyltransferase 2, mitochondrial (Gpat2)
3. Transport: LPA(20:0/0:0) [Mitochondrial Outer Membrane] => LPA(20:0/0:0) [Endoplasmic Reticulum Membrane]
4. LPA(20:0/0:0) + Heptadecanoyl-CoA => Coenzyme A + PA(20:0/17:0); enzyme: 1-acylglycerol-3-phosphate O-acyltransferase 1
5. PA(20:0/17:0) + Water => DG(20:0/17:0/0:0) + Phosphate; enzyme: Lipin 2
6. DG(20:0/17:0/0:0) + Isoeicosanoyl-CoA => Coenzyme A + TG(20:0/17:0/i-20:0); enzyme: Diacylglycerol O-acyltransferase (Dgat1)

Linked pathways:
Glycolysis via Dihydroxyacetone phosphate

Proteins:
Glycerol-3-phosphate dehydrogenase [NAD(+)] (Gpd1l, D3ZAP9); Glycerol-3-phosphate acyltransferase 2, mitochondrial (Gpat2, D3ZI76); 1-acylglycerol-3-phosphate O-acyltransferase 1; Lipin 2; Diacylglycerol O-acyltransferase 1 (Dgat1, Q9ERM3)

Metabolites:
Coenzyme A; DG(20:0/17:0/0:0); Dihydroxyacetone phosphate; Eicosanoyl-CoA; Glycerol 3-phosphate; Heptadecanoyl-CoA; Hydrogen Ion; Isoeicosanoyl-CoA; LPA(20:0/0:0); NAD; NADH; PA(20:0/17:0); Phosphate; TG(20:0/17:0/i-20:0); Water

References:
PMID 15057822, PMID 22673903

Pathway: De Novo Triacylglycerol Biosynthesis TG(20:0/17:0/i-20:0) (SMP0105477, PW106518)